Phenylalanine metabolism in Bacteroides pyogenes DSM 20611 = JCM 6294
Subsystem of Bacteroides pyogenes DSM20611 (epalanques/MSBHH), a genome-scale metabolic model of Bacteroides pyogenes DSM 20611 = JCM 6294. It holds 11 reactions and 10 genes.

1. 3-deoxy-D-arabino-heptulosonate 7-phosphate synthetase (DDPA), EC 4.1.2.15
   Water + D-Erythrose 4-phosphate + Phosphoenolpyruvate → hydrogenphosphate + 2-Dehydro-3-deoxy-D-arabino-heptonate 7-phosphate  (cytosol)
   Genes: unknown gene and g.207059.CDS.1090 and unknown gene

2. 3-dehydroquinate synthase (DHQS), EC 4.2.3.4
   2-Dehydro-3-deoxy-D-arabino-heptonate 7-phosphate → hydrogenphosphate + 3-Dehydroquinate  (cytosol)
   Genes: g.207059.CDS.1339

3. 3-dehydroquinate dehydratase, irreversible (DHQTi), EC 4.2.1.10
   3-Dehydroquinate → Water + 3-Dehydroshikimate  (cytosol)
   Genes: g.207059.CDS.252

4. shikimate dehydrogenase (SHK3Dr), EC 1.1.1.25
   proton + Nicotinamide adenine dinucleotide phosphate - reduced + 3-Dehydroshikimate ⇌ Nicotinamide adenine dinucleotide phosphate + Shikimate  (cytosol)
   Genes: g.207059.CDS.1059

5. shikimate kinase (SHKK), EC 2.7.1.71
   ATP + Shikimate → proton + ADP + Shikimate 5-phosphate  (cytosol)
   Genes: g.207059.CDS.431

6. 3-phosphoshikimate 1-carboxyvinyltransferase (PSCVT), EC 2.5.1.19
   Phosphoenolpyruvate + Shikimate 5-phosphate ⇌ hydrogenphosphate + 5-O-(1-Carboxyvinyl)-3-phosphoshikimate  (cytosol)
   Genes: g.207059.CDS.2293

7. chorismate synthase (CHORS), EC 4.2.3.5
   5-O-(1-Carboxyvinyl)-3-phosphoshikimate → hydrogenphosphate + chorismate  (cytosol)
   Genes: g.207059.CDS.656

8. chorismate mutase (CHORM), EC 5.4.99.5
   chorismate → Prephenate  (cytosol)
   Genes: unknown gene

9. L-arogenate:2-oxoglutarate aminotransferase (LARGNAT), EC 2.6.1.57
   Oxaloacetate + L-Arogenate ⇌ L-aspartate(1-) + Prephenate  (cytosol)
   Genes: g.207059.CDS.960

10. prephenate dehydratase (PPNDH), EC 4.2.1.51
   proton + Prephenate → Water + carbon dioxide + keto-phenylpyruvate  (cytosol)
   Genes: g.207059.CDS.1543

11. phenylalanine transaminase (PHETA1), EC 2.6.1.58
   2-Oxoglutarate + L-phenylalanine ⇌ L-glutamate(1-) + keto-phenylpyruvate  (cytosol)
   Genes: g.207059.CDS.960 or (g.207059.CDS.323 and unknown gene)